A KEGG organism pathway
Organism: Brevundimonas sp. DS20 (Prokaryotes > Bacteria > Alphaproteobacteria > Brevundimonas)
Genes are placed on KEGG's reference pathway by orthology. The organism may not use every step.

## Reaction sequence 1 (genes listed for only part of it)
(1) L-Aspartate => Iminoaspartate. L-Aspartate + Oxygen <=> Iminoaspartate + Hydrogen peroxide (R00481, EC 1.4.3.16). Catalysed by L-aspartate oxidase: JL11_16105.
(2) Iminoaspartate => Quinolinate. Quinolinate + 2 H2O + Orthophosphate <=> Iminoaspartate + Glycerone phosphate (R04292, EC 2.5.1.72). Catalysed by quinolinate synthase: JL11_16115.
(3) Quinolinate => Nicotinate D-ribonucleotide. Nicotinate D-ribonucleotide + Diphosphate + CO2 <=> Quinolinate + 5-Phospho-alpha-D-ribose 1-diphosphate (R03348, EC 2.4.2.19). Catalysed by nicotinate-nucleotide pyrophosphorylase (carboxylating): JL11_16100.
(4) Nicotinate D-ribonucleotide <=> Deamino-NAD+. ATP + Nicotinate D-ribonucleotide <=> Diphosphate + Deamino-NAD+ (R03005, EC 2.7.7.18). Catalysed by nicotinate-nucleotide adenylyltransferase: JL11_01035.
(5) Deamino-NAD+ => NAD+. Reaction R00189 or R00257. No gene is listed for this step.

## Further reactions
* Succinate semialdehyde => Succinate. Succinate semialdehyde + NAD+ + H2O <=> Succinate + NADH + H+ (R00713, EC 1.2.1.16). Catalysed by succinate-semialdehyde dehydrogenase / glutarate-semialdehyde dehydrogenase: gabD (JL11_01100).
* Succinate semialdehyde => Succinate. Succinate semialdehyde + NADP+ + H2O <=> Succinate + NADPH + H+ (R00714, EC 1.2.1.16, 1.2.1.79). Catalysed by succinate-semialdehyde dehydrogenase / glutarate-semialdehyde dehydrogenase: gabD.
* Nicotinate D-ribonucleotide <=> Nicotinate. Nicotinate D-ribonucleotide + Diphosphate + ADP + Orthophosphate <=> Nicotinate + 5-Phospho-alpha-D-ribose 1-diphosphate + ATP + H2O + H+ (R01724, EC 6.3.4.21). Catalysed by nicotinate phosphoribosyltransferase: JL11_13885.
* Nicotinate D-ribonucleotide => Nicotinate D-ribonucleoside. Nicotinate D-ribonucleotide + H2O <=> Nicotinate D-ribonucleoside + Orthophosphate (R03346, EC 3.1.3.5). Catalysed by 5'/3'-nucleotidase: JL11_12025; 5'-nucleotidase / UDP-sugar diphosphatase: JL11_06695.
* Deamino-NAD+ => Nicotinate D-ribonucleotide. Deamino-NAD+ + H2O <=> AMP + Nicotinate D-ribonucleotide (R03004, EC 3.6.1.22, 3.6.1.9). Catalysed by NAD+ diphosphatase: JL11_00740; nucleoside triphosphate diphosphatase: JL11_12245.
* Nicotinamide => Nicotinate. Nicotinamide + H2O <=> Nicotinate + Ammonia (R01268, EC 3.5.1.19). Catalysed by nicotinamidase/pyrazinamidase: JL11_14430.
* NAD+ => Nicotinamide D-ribonucleotide. NAD+ + H2O <=> AMP + Nicotinamide D-ribonucleotide (R00103, EC 3.6.1.22, 3.6.1.9). Catalysed by NAD+ diphosphatase: JL11_00740; nucleoside triphosphate diphosphatase: JL11_12245.
* Nicotinamide D-ribonucleotide <=> NAD+. ATP + Nicotinamide D-ribonucleotide <=> Diphosphate + NAD+ (R00137, EC 2.7.7.18). Catalysed by nicotinate-nucleotide adenylyltransferase: JL11_01035.
* NAD+ => NADP+. ATP + NAD+ <=> ADP + NADP+ (R00104, EC 2.7.1.23). Catalysed by NAD+ kinase: JL11_09640.
* NAD+ => Nicotinamide. NAD+ + Histone N6-acetyl-L-lysine + H2O <=> Nicotinamide + Histone-L-lysine + O-Acetyl-ADP-ribose + H+ (R10633, EC 2.3.1.286). Catalysed by NAD-dependent protein deacetylase/lipoamidase: JL11_00485.
* NAD+ => Nicotinamide. NAD+ + Protein N6-acetyl-L-lysine + H2O <=> Nicotinamide + Protein lysine + O-Acetyl-ADP-ribose + H+ (R10634, EC 2.3.1.286). Catalysed by NAD-dependent protein deacetylase/lipoamidase: JL11_00485.
* NAD+ <=> NADP+. NADPH + NAD+ + H+ <=> NADP+ + NADH + H+ (R13176, EC 7.1.1.1). Catalysed by proton-translocating NAD(P)+ transhydrogenase subunit alpha: JL11_07230, JL11_07240; proton-translocating NAD(P)+ transhydrogenase subunit beta: JL11_07250.
* Nicotinamide D-ribonucleotide => Nicotinate D-ribonucleotide. Nicotinamide D-ribonucleotide + H2O <=> Nicotinate D-ribonucleotide + Ammonia (R02322, EC 3.5.1.42). Catalysed by nicotinamide-nucleotide amidase: JL11_12300.
* Nicotinamide D-ribonucleotide => Nicotinamide-beta-riboside. Nicotinamide D-ribonucleotide + H2O <=> Nicotinamide-beta-riboside + Orthophosphate (R02323, EC 3.1.3.5). Catalysed by 5'/3'-nucleotidase: JL11_12025; 5'-nucleotidase / UDP-sugar diphosphatase: JL11_06695.

The pathway described above: Nicotinate and nicotinamide metabolism - Brevundimonas sp. DS20
KEGG pathway brd00760
Class: Metabolism > Metabolism of cofactors and vitamins
